filtered-Reactions.tbl (DriesClose/Validation-PaRMMoSaHN): benzoyl-CoA biosynthesis
Organism: an organism or community that the file does not name
19 reactions and 2 genes.

1. Succinyl-CoA:acetyl-CoA C-acyltransferase (rxn00598_c0), EC 2.3.1.9, 2.3.1.16
   CoA + 3-Oxoadipyl-CoA => Acetyl-CoA + Succinyl-CoA  (cytosol)
   Genes: EABAIN_08110 or EABAIN_09725

2. acetyl-CoA:propanoyl-CoA 2-C-acetyltransferase (rxn00676_c0), EC 2.3.1.9, 2.3.1.16
   Acetyl-CoA + Propionyl-CoA <=> CoA + 2-Methylacetoacetyl-CoA  (cytosol)
   Genes: EABAIN_08110 or EABAIN_09725

3. butanoyl-CoA:acetyl-CoA C-butanoyltransferase (rxn00874_c0), EC 2.3.1.9, 2.3.1.16
   Acetyl-CoA + Butyryl-CoA <=> CoA + 3-Oxohexanoyl-CoA  (cytosol)
   Genes: EABAIN_08110 or EABAIN_09725

4. Octanoyl-CoA:acetyl-CoA C-acyltransferase (rxn02680_c0), EC 2.3.1.9, 2.3.1.16
   Acetyl-CoA + Octanoyl-CoA <=> CoA + 3-Oxodecanoyl-CoA  (cytosol)
   Genes: EABAIN_08110 or EABAIN_09725

5. myristoyl-CoA:acetylCoA C-myristoyltransferase (rxn02804_c0), EC 2.3.1.9, 2.3.1.16
   Acetyl-CoA + Myristoyl-CoA <=> CoA + 3-Oxopalmitoyl-CoA  (cytosol)
   Genes: EABAIN_08110 or EABAIN_09725

6. Decanoyl-CoA:acetyl-CoA C-acyltransferase (rxn03243_c0), EC 2.3.1.9, 2.3.1.16
   Acetyl-CoA + Decanoyl-CoA <=> CoA + 3-Oxododecanoyl-CoA  (cytosol)
   Genes: EABAIN_08110 or EABAIN_09725

7. Hexanoyl-CoA:acetyl-CoA C-acyltransferase (rxn03248_c0), EC 2.3.1.9, 2.3.1.16
   Acetyl-CoA + Hexanoyl-CoA <=> CoA + 3-Oxooctanoyl-CoA  (cytosol)
   Genes: EABAIN_08110 or EABAIN_09725

8. rxn03796 (rxn03796_c0), EC 2.3.1.9, 2.3.1.16
   CoA + Benzoyl acetyl-CoA <=> H+ + Acetyl-CoA + Benzoyl-CoA  (cytosol)
   Genes: EABAIN_08110 or EABAIN_09725

9. Acyl-CoA:acetyl-CoA C-acyltransferase (rxn05831_c0), EC 2.3.1.9, 2.3.1.16
   Acetyl-CoA + Acyl-CoA <=> CoA + 3-Oxoacyl-CoA  (cytosol)
   Genes: EABAIN_08110 or EABAIN_09725

10. Lauroyl-CoA:acetyl-CoA C-acyltransferase (rxn06510_c0), EC 2.3.1.9, 2.3.1.16
   Acetyl-CoA + Lauroyl-CoA <=> CoA + 3-Oxotetradecanoyl-CoA  (cytosol)
   Genes: EABAIN_08110 or EABAIN_09725

11. rxn07681 (rxn07681_c0), EC 2.3.1.9, 2.3.1.16
   Acetyl-CoA + OPC6-CoA <=> CoA + 3-Oxo-OPC8-CoA  (cytosol)
   Genes: EABAIN_08110 or EABAIN_09725

12. rxn07685 (rxn07685_c0), EC 2.3.1.9, 2.3.1.16
   Acetyl-CoA + OPC4-CoA <=> CoA + 3-Oxo-OPC6-CoA  (cytosol)
   Genes: EABAIN_08110 or EABAIN_09725

13. rxn07689 (rxn07689_c0), EC 2.3.1.9, 2.3.1.16
   Acetyl-CoA + (+)-7-Isojasmonic acid CoA <=> CoA + 3-Oxo-OPC4-CoA  (cytosol)
   Genes: EABAIN_08110 or EABAIN_09725

14. rxn07727 (rxn07727_c0), EC 2.3.1.9, 2.3.1.16
   Acetyl-CoA + (4Z,7Z,10Z,13Z,16Z,19Z)-Docosahexaenoyl-CoA <=> CoA + (6Z,9Z,12Z,15Z,18Z,21Z)-3-Oxotetracosahexa-6,9,12,15,18,21-enoyl-CoA  (cytosol)
   Genes: EABAIN_08110 or EABAIN_09725

15. rxn07743 (rxn07743_c0), EC 2.3.1.9, 2.3.1.16
   Acetyl-CoA + (4Z,7Z,10Z,13Z,16Z)-Docosapentaenoyl-CoA <=> CoA + (6Z,9Z,12Z,15Z,18Z)-3-Oxotetracosapenta-6,9,12,15,18-enoyl-CoA  (cytosol)
   Genes: EABAIN_08110 or EABAIN_09725

16. 7-methyl-3-oxo-6-octenoyl-CoA:acetyl-CoA C-acyltransferase (rxn07880_c0), EC 2.3.1.9, 2.3.1.16
   CoA + 7-Methyl-3-oxo-6-octenoyl-CoA <=> Acetyl-CoA + 5-Methylhex-4-enoyl-CoA  (cytosol)
   Genes: EABAIN_08110 or EABAIN_09725

17. 3-methylcrotonyl-CoA:acetyl-CoA C-acyltransferase (rxn07884_c0), EC 2.3.1.9, 2.3.1.16
   CoA + 5-Methyl-3-oxo-4-hexenoyl-CoA <=> H+ + Acetyl-CoA + Dimethylacryloyl-CoA  (cytosol)
   Genes: EABAIN_08110 or EABAIN_09725

18. acetyl-CoA C-acyltransferase, putative / 3-ketoacyl-CoA thiolase, putative (rxn03288_c0), EC 2.3.1.9, 2.3.1.16
   CoA + 3alpha,7alpha-Dihydroxy-5beta-24-oxocholestanoyl-CoA => Propionyl-CoA + Chenodeoxyglycocholoyl-CoA  (cytosol)
   Genes: EABAIN_08110 or EABAIN_09725

19. 3-ketoacyl-CoA thiolase (rxn08767_c0), EC 2.3.1.9, 2.3.1.16
   CoA + 3-Oxostearoyl-CoA => H+ + Acetyl-CoA + Palmitoyl-CoA  (cytosol)
   Genes: EABAIN_08110 or EABAIN_09725